Galactose metabolism in Mycobacterium saskatchewanense
Subsystem of 220927.3 (emmamglass/ProbioticsAndWomensHealth), a genome-scale metabolic model of Mycobacterium saskatchewanense. It holds 11 reactions and 23 genes.
The model file names no subsystems; reactions are grouped by the subsystem or pathway that their identifiers have in BiGG, VMH, KEGG or MetaCyc, so a group may be only a fragment of its pathway.
Gene identifiers with a prefix, such as siw:GH266_19865, appear to be sequence matches in KEGG and can belong to other species.

1. 4-epimerase, EC 5.1.3.2
   UDP-glucose ⇌ UDP-galactose  (cytosol)
   Genes: siw:GH266_19865 or kfl:Kfla_2495 or myo:OEM_23400 or mes:Meso_0785 or sma:SAVERM_2239 or mgk:FSB76_29105 or halu:HUG12_21325 or hah:Halar_1616 or erf:FIU90_05980 or mli:MULP_03302 or mpa:MAP_2967c or mshg:MSG_00719 or rhw:BFN03_06410 or mpa:MAP_0430

2. UDP-D-galactopyranose furanomutase, EC 5.4.99.9
   UDP-galactose ⇌ UDP-D-galacto-1,4-furanose  (cytosol)
   Genes: mshg:MSG_04881

3. UDPglucose:alpha-D-galactose-1-phosphate uridylyltransferase, EC 2.7.7.12
   UDP-glucose + D-Galactose 1-phosphate ⇌ UDP-galactose + Glucose-1-phosphate  (cytosol)
   Genes: mfj:MFLOJ_26510

4. Sucrose Alpha-Glucohydrolase, EC 3.2.1.10, 3.2.1.20, 3.2.1.26
   Sucrose + H2O ⇌ D-Fructose + ALPHA-D-GLUCOSE  (cytosol)
   Genes: mkn:MKAN_05510 or dco:SAMEA4475696_1400

5. Protein-N(Pai)-Phosphohistidine:D-Galactosamine N(Pai)-Phosphotransferase, EC 2.7.1.69
   D-Chondrosamine + Protein N-pros-phosphohistidine ⇌ D-Galactosamine 6-phosphate + Protein histidine  (cytosol)
   Genes: ppe:PEPE_0171

6. ATP:D-tagatose-6-phosphate 1-phosphotransferase, EC 2.7.1.11, 2.7.1.144, 2.7.1.56
   D-Tagatose 6-phosphate + ATP ⇌ D-Tagatose 1,6-biphosphate + ADP + H+  (cytosol)
   Genes: mpa:MAP_3044c or mcx:BN42_30333

7. CTP:D-Tagatose 6-phosphate 1-phosphotransferase, EC 2.7.1.11
   CTP + D-Tagatose 6-phosphate ⇌ H+ + CDP + D-Tagatose 1,6-biphosphate  (cytosol)
   Genes: mcx:BN42_30333

8. ITP:D-Tagatose 6-phosphate 1-phosphotransferase, EC 2.7.1.11
   ITP + D-Tagatose 6-phosphate ⇌ H+ + IDP + D-Tagatose 1,6-biphosphate  (cytosol)
   Genes: mcx:BN42_30333

9. UTP:D-Tagatose 6-phosphate 1-phosphotransferase, EC 2.7.1.11
   UTP + D-Tagatose 6-phosphate ⇌ UDP + H+ + D-Tagatose 1,6-biphosphate  (cytosol)
   Genes: mcx:BN42_30333

10. ATP:D-galactose 1-phosphotransferase, EC 2.7.1.6
   Galactose + ATP ⇌ D-Galactose 1-phosphate + ADP + H+  (cytosol)
   Genes: mfj:MFLOJ_26500

11. D-Galactonate hydro-lyase, EC 4.2.1.6
   D-Galactonate → 2-Dehydro-3-deoxy-D-galactonate + H2O  (cytosol)
   Genes: micg:GJV80_13675